Cardiolipin Biosynthesis CL(16:0/22:5(7Z,10Z,13Z,16Z,19Z)/20:3(11Z,14Z,17Z)/22:5(7Z,10Z,13Z,16Z,19Z)) (SMP0282413)

Organism: Mus musculus
Category: Metabolite Pathway / Metabolic

Reactions among these elements
1. Dihydroxyacetone phosphate + NADH => Glycerol 3-phosphate + NAD; catalysed by Glycerol-3-phosphate dehydrogenase [NAD(+)], cytoplasmic (Gpd1)
2. LysoPA(16:0/0:0) + Clupanodonoyl-CoA => PA(16:0/22:5(7Z,10Z,13Z,16Z,19Z)) + Coenzyme A; catalysed by 1-Acyl-sn-glycerol-3-phosphate acyltransferase epsilon (Agpat5)
3. Cytidine triphosphate + PA(16:0/22:5(7Z,10Z,13Z,16Z,19Z)) => Pyrophosphate + CDP-DG(16:0/22:5(7Z,10Z,13Z,16Z,19Z)); catalysed by Phosphatidate cytidylyltransferase 2 (Cds2)
4. CDP-DG(16:0/22:5(7Z,10Z,13Z,16Z,19Z)) + Glycerol 3-phosphate => PGP(16:0/22:5(7Z,10Z,13Z,16Z,19Z)) + Cytidine monophosphate; catalysed by CDP-diacylglycerol--glycerol-3-phosphate 3-phosphatidyltransferase, mitochondrial (Pgs1)

Proteins
Glycerol-3-phosphate dehydrogenase [NAD(+)], cytoplasmic (Gpd1, P13707); Glycerol-3-phosphate dehydrogenase [NAD(+)], cytoplasmic (Gpd1, Q5DTS5); 1-Acyl-sn-glycerol-3-phosphate acyltransferase epsilon (Agpat5, Q9D1E8); 1-acyl-sn-glycerol-3-phosphate acyltransferase epsilon (Agpat5, Q8CGN6); Phosphatidate cytidylyltransferase 2 (Cds2, Q99L43); Phosphatidate cytidylyltransferase 2 (Cds2, Q6NSU1); CDP-diacylglycerol--glycerol-3-phosphate 3-phosphatidyltransferase, mitochondrial (Pgs1, Q8BHF7); CDP-diacylglycerol--glycerol-3-phosphate 3-phosphatidyltransferase, mitochondrial (Pgs1, Q8R4R7); Phosphatidylglycerophosphatase and protein-tyrosine phosphatase 1 (Ptpmt1, Q66GT5); Phosphatidylglycerophosphatase and protein-tyrosine phosphatase 1 (Ptpmt1, Q9D622); Glycerol-3-phosphate acyltransferase

Genes in the diagram
Gpam

Metabolites
CDP-DG(16:0/22:5(7Z,10Z,13Z,16Z,19Z)); Clupanodonoyl-CoA; Coenzyme A; Cytidine monophosphate; Cytidine triphosphate; Dihydroxyacetone phosphate; Glycerol 3-phosphate; Hydrogen Ion; LysoPA(16:0/0:0); NAD; NADH; PA(16:0/22:5(7Z,10Z,13Z,16Z,19Z)); PG(16:0/16:0); PGP(16:0/22:5(7Z,10Z,13Z,16Z,19Z)); Phosphate; Pyrophosphate; Water

Description
Cardiolipin (CL) is an important component of the inner mitochondrial membrane where it constitutes about 20% of the total lipid composition. It is essential for the optimal function of numerous enzymes that are involved in mitochondrial energy metabolism (Wikipedia). Cardiolipin biosynthesis occurs mainly in the mitochondria, but there also exists an alternative synthesis route for CDP-diacylglycerol that takes place in the endoplasmic reticulum. This second route may supplement this pathway. All membrane-localized enzymes are coloured dark green in the image. First, dihydroxyacetone phosphate (or glycerone phosphate) from glycolysis is used by the cytosolic enzyme glycerol-3-phosphate dehydrogenase [NAD(+)] to synthesize sn-glycerol 3-phosphate. Second, the mitochondrial outer membrane enzyme glycerol-3-phosphate acyltransferase esterifies an acyl-group to the sn-1 position of sn-glycerol 3-phosphate to form 1-acyl-sn-glycerol 3-phosphate (lysophosphatidic acid or LPA). Third, the enzyme 1-acyl-sn-glycerol-3-phosphate acyltransferase converts LPA into phosphatidic acid (PA or 1,2-diacyl-sn-glycerol 3-phosphate) by esterifying an acyl-group to the sn-2 position of the glycerol backbone. PA is then transferred to the inner mitochondrial membrane to continue cardiolipin synthesis. Fourth, magnesium-dependent phosphatidate cytidylyltransferase catalyzes the conversion of PA into CDP-diacylglycerol. Fifth, CDP-diacylglycerol--glycerol-3-phosphate 3-phosphatidyltransferase synthesizes phosphatidylglycerophosphate (PGP). Sixth, phosphatidylglycerophosphatase and protein-tyrosine phosphatase dephosphorylates PGP to form phosphatidylglycerol (PG). Last, cardiolipin synthase catalyzes the synthesis of cardiolipin by transferring a phosphatidyl group from a second CDP-diacylglycerol to PG. It requires a divalent metal cation cofactor.

References
PMID 3027100, PMID 3755721, PMID 3015943, PMID 1721057, PMID 16682971, PMID 16141072